# Cardiolipin Biosynthesis CL(i-13:0/i-18:0/a-15:0/a-21:0)[rac] (SMP0462936)

Organism: Homo sapiens
Category: Metabolite Pathway / Metabolic

## Description
Cardiolipin (CL) is an important component of the inner mitochondrial membrane where it constitutes about 20% of the total lipid composition. It is essential for the optimal function of numerous enzymes that are involved in mitochondrial energy metabolism (Wikipedia). Cardiolipin biosynthesis occurs mainly in the mitochondria, but there also exists an alternative synthesis route for CDP-diacylglycerol that takes place in the endoplasmic reticulum. This second route may supplement this pathway. All membrane-localized enzymes are coloured dark green in the image. First, dihydroxyacetone phosphate (or glycerone phosphate) from glycolysis is used by the cytosolic enzyme glycerol-3-phosphate dehydrogenase [NAD(+)] to synthesize sn-glycerol 3-phosphate. Second, the mitochondrial outer membrane enzyme glycerol-3-phosphate acyltransferase esterifies an acyl-group to the sn-1 position of sn-glycerol 3-phosphate to form 1-acyl-sn-glycerol 3-phosphate (lysophosphatidic acid or LPA). Third, the enzyme 1-acyl-sn-glycerol-3-phosphate acyltransferase converts LPA into phosphatidic acid (PA or 1,2-diacyl-sn-glycerol 3-phosphate) by esterifying an acyl-group to the sn-2 position of the glycerol backbone. PA is then transferred to the inner mitochondrial membrane to continue cardiolipin synthesis. Fourth, magnesium-dependent phosphatidate cytidylyltransferase catalyzes the conversion of PA into CDP-diacylglycerol. Fifth, CDP-diacylglycerol--glycerol-3-phosphate 3-phosphatidyltransferase synthesizes phosphatidylglycerophosphate (PGP). Sixth, phosphatidylglycerophosphatase and protein-tyrosine phosphatase dephosphorylates PGP to form phosphatidylglycerol (PG). Last, cardiolipin synthase catalyzes the synthesis of cardiolipin by transferring a phosphatidyl group from a second CDP-diacylglycerol to PG. It requires a divalent metal cation cofactor.

## References
PMID 16678169, PMID 21173190, PMID 22409430, PMID 16460752, PMID 24549054, PMID 7772607, PMID 14702039, PMID 17974005